UDP-N-acetyl-D-galactosamine biosynthesis II in an organism or community that the file does not name
Subsystem of output_orthofinder_from_CFT073 (PaulineGHG/aucomana), a genome-scale metabolic model of an organism or community that the file does not name. It holds 3 reactions and 3 genes.

1. Glucokinase (GLUCOKIN-RXN)
   D-glucopyranose + ATP -> D-glucopyranose 6-phosphate + ADP + H+  (cytosol)
   Genes: EC042_2607

2. Glucose-6-phosphate isomerase (PGLUCISOM-RXN)
   D-glucopyranose 6-phosphate <-> β-D-fructofuranose 6-phosphate  (cytosol)
   Genes: EC042_4395

3. Glucosamine-6-phosphate isomerase (GLUCOSAMINE-6-P-DEAMIN-RXN)
   α-D-glucosamine 6-phosphate + H2O <-> β-D-fructofuranose 6-phosphate + ammonium  (cytosol)
   Genes: EC042_0706

Genes: EC042_2607, EC042_0706, EC042_4395